bin_084 (David-Lee86/min-com-choc): 2-deoxy-D-glucose 6-phosphate degradation
Organism: an organism or community that the file does not name
4 reactions and 1 gene.

1. 2-deoxyglucose-6-phosphatase
   H2O + 2-deoxy-D-glucose 6-phosphate -> 2-deoxy-D-glucose + phosphate  (cytosol)
   Genes: bin_084_contig1_131575_132258_+

2. RXN-18514
   2-deoxy-D-glucose + dioxygen -> 2-deoxy-D-glucono-1,5-lactone + hydrogen peroxide  (cytosol)

3. RXN-18513
   2-deoxy-D-glucono-1,5-lactone + H2O -> 2-deoxy-D-gluconate + H+  (cytosol)

4. 2-deoxy-D-gluconate 3-dehydrogenase
   2-deoxy-D-gluconate + NAD+ -> 3-dehydro-2-deoxy-D-gluconate + NADH + H+  (cytosol)